Membrane Lipid Metabolism in an organism or community that the file does not name
Subsystem of iJL208 with inactive CHTNDAe (jclachance/iJL208), a genome-scale metabolic model of an organism or community that the file does not name. It holds 17 reactions and 13 genes.

1. Phosphatidate cytidylyltransferase (C18:0,C18:0) (CDS_mf)
   CTP + H+ + 1,2-dioctadecanoyl-sn-glycerol 3-phosphate/Phosphatidic acid → CDPdiacylglycerol + Diphosphate  (cytosol)
   Genes: cdsA [Mfl286]

2. CDP-diacylglycerol: myo-inositol 3-phosphatidyltransferase (CDIPT)
   CDPdiacylglycerol + Myo-Inositol ⇌ CMP + 2 H+ + 1-Phosphatidyl-D-myo-inositol  (cytosol)

3. Phosphatidylinositol kinase (Lumped Mesoplama florum) (PIPK_mf)
   3 ATP + 1-Phosphatidyl-D-myo-inositol → 3 ADP + 3 H+ + Phosphatidylinositol 3,4,5-triphosphate  (cytosol)
   Genes: Mfl616

4. Lysophospholipase (Mesoplama florum) (LPLPS_mf)
   H2O + Phosphatidylinositol 3,4,5-triphosphate → H+ + LysoPhosphatidylinositol 3,4,5-triphosphate + Octadecanoate (n-C18:0)  (cytosol)
   Genes: Mfl099 or Mfl315 or Mfl325 or Mfl474

5. Acyl-[acyl-carrier-protein] synthetase (n-C18:0) (AACPS6), EC 6.2.1.20
   acyl carrier protein + ATP + Octadecanoate (n-C18:0) ⇌ AMP + Octadecanoyl-ACP (n-C18:0ACP) + Diphosphate  (cytosol)
   Genes: Mfl607

6. Diacylglycerol acyltransferase (DGAT_mf)
   1,2-Diacyl-sn-glycerol + Octadecanoyl-ACP (n-C18:0ACP) ⇌ acyl carrier protein + Triacylglycerol (Mesoplasma florum)  (cytosol)

7. [acyl-carrier-protein] phosphodiesterase (ACPpds), EC 3.1.4.14
   acyl carrier protein + H2O → apoprotein + H+ + Pantetheine 4'-phosphate  (cytosol)
   Genes: acpD [Mfl052]

8. acyl-carrier protein synthase (ACPS1), EC 2.7.8.7
   apoprotein + CoA → acyl carrier protein + H+ + Adenosine 3',5'-bisphosphate  (cytosol)
   Genes: acpS [Mfl384]

9. Cardiolipin Synthase (CLPNSi)
   CDPdiacylglycerol + Phosphatidylglycerol → Cardiolipin + CMP + H+  (cytosol)
   Genes: Mfl626

10. Phosphatidylglycerol synthase (PGSA_mf)
   CDPdiacylglycerol + Glycerol 3-phosphate → CMP + H+ + Phosphatidylglycerophosphate  (cytosol)
   Genes: pgsA [Mfl663]

11. Phosphatidylglycerol phosphate phosphatase (PGPP_mf)
   H2O + Phosphatidylglycerophosphate → Phosphatidylglycerol + Phosphate  (cytosol)
   Genes: Mfl465

12. Phosphatidylserine synthase (Mesoplasma florum) (PSSA_mf)
   CDPdiacylglycerol + L-Serine → CMP + H+ + Phosphatidylserine  (cytosol)

13. Ceramide transport (CERt_mf)
   N-acylsphingosine/Ceramide [cytosol] ⇌ N-acylsphingosine/Ceramide [extracellular space]

14. Choline kinase (CHOLK), EC 2.7.1.32
   ATP + Choline ⇌ ADP + Choline phosphate + H+  (cytosol)
   Genes: Mfl376

15. Choline phosphate cytididyltransferase (CHLPCTD), EC 2.7.7.15
   Choline phosphate + CTP + H+ ⇌ CDPcholine + Diphosphate  (cytosol)

16. Diacylglycerol cholinephosphotransferase (DAGCPT_mf)
   1,2-Diacyl-sn-glycerol + CDPcholine ⇌ CMP + H+ + Phosphatidylcholine  (cytosol)

17. Sphingomyelin synthase (SMS_mf)
   N-acylsphingosine/Ceramide + Phosphatidylcholine ⇌ 1,2-Diacyl-sn-glycerol + Sphingomyelin betaine  (cytosol)

Genes: Mfl607, acpS, acpD, cdsA, Mfl376, Mfl626, Mfl099, Mfl315, Mfl325, Mfl474, Mfl465, pgsA, Mfl616